# Metabolic pathways - Pseudomonas brassicacearum subsp. brassicacearum NFM421 (part 9 of 11)
KEGG pathway pba01100
Organism: Pseudomonas brassicacearum subsp. brassicacearum NFM421 (Prokaryotes > Bacteria > other Gammaproteobacteria > Pseudomonas)
The steps and any description are KEGG's general ones. This genome's genes are matched to them by orthology.

## Further reactions
- Cytidine <=> Cytosine. Cytidine + Orthophosphate <=> Cytosine + alpha-D-Ribose 1-phosphate (R02296, EC 2.4.2.2). Catalysed by purine/pyrimidine-nucleoside phosphorylase: PSEBR_a1657.
- CDP <=> CMP. ATP + CMP <=> ADP + CDP (R00512, EC 2.7.4.25). Catalysed by CMP/dCMP kinase: PSEBR_a1553.
- dCTP <=> dUTP. dCTP + H2O <=> dUTP + Ammonia (R02325, EC 3.5.4.13). Catalysed by dCTP deaminase: PSEBR_a1147.
- dUDP <=> dUMP. ATP + dUMP <=> ADP + dUDP (R02098, EC 2.7.4.9). Catalysed by dTMP kinase: PSEBR_a4046.
- dUTP <=> UTP. UTP + Formate <=> dUTP + CO2 + H2O (R11635, EC 1.1.98.6). Catalysed by ribonucleoside-triphosphate reductase (formate): PSEBR_a3142.
- CTP <=> dCTP. CTP + Formate <=> dCTP + CO2 + H2O (R11636, EC 1.1.98.6). Catalysed by ribonucleoside-triphosphate reductase (formate): PSEBR_a3142.
- D-Serine <=> Pyruvate. D-Serine <=> Pyruvate + Ammonia (R00221, EC 4.3.1.18). Catalysed by D-serine dehydratase: PSEBR_a1964.
- L-Serine <=> Dehydroalanine. L-Serine <=> Dehydroalanine + H2O (R00590, EC 4.3.1.17). Catalysed by L-serine dehydratase: PSEBR_a4421, PSEBR_a5242.
- L-Serine <=> 5,10-Methylenetetrahydromethanopterin. L-Serine + 5,6,7,8-Tetrahydromethanopterin <=> 5,10-Methylenetetrahydromethanopterin + Glycine + H2O (R09099, EC 2.1.2.1). Catalysed by glycine hydroxymethyltransferase: PSEBR_a3880, PSEBR_a4691, PSEBR_a4879, PSEBR_a5215.
- D-Glycerate <=> 2-Hydroxy-3-oxopropanoate. D-Glycerate + NAD+ <=> 2-Hydroxy-3-oxopropanoate + NADH + H+ (R01745, EC 1.1.1.60). Catalysed by 2-hydroxy-3-oxopropionate reductase: PSEBR_a4158.
- D-Glycerate <=> 2-Hydroxy-3-oxopropanoate. D-Glycerate + NADP+ <=> 2-Hydroxy-3-oxopropanoate + NADPH + H+ (R01747, EC 1.1.1.60). Catalysed by 2-hydroxy-3-oxopropionate reductase: PSEBR_a4158.
- N-Acetyl-D-glucosamine <=> N-Acetyl-alpha-D-glucosamine 1-phosphate. N-Acetyl-D-glucosamine + ATP <=> N-Acetyl-alpha-D-glucosamine 1-phosphate + ADP (R08968, EC 2.7.1.162, 2.7.1.-). Catalysed by N-acetylmuramate 1-kinase: PSEBR_a5134.
- Chitobiose <=> N-Acetyl-D-glucosamine. Chitobiose + H2O <=> 2 N-Acetyl-D-glucosamine (R00022, EC 3.2.1.52). Catalysed by beta-N-acetylhexosaminidase: PSEBR_a1755.
- Uroporphyrinogen I <=> Coproporphyrinogen I. Uroporphyrinogen I <=> Coproporphyrinogen I + 4 CO2 (R04972, EC 4.1.1.37). Catalysed by uroporphyrinogen decarboxylase: PSEBR_a433.
- Protoporphyrin <=> Magnesium protoporphyrin. ATP + Protoporphyrin + Magnesium cation + H2O <=> ADP + Orthophosphate + Magnesium protoporphyrin + 2 H+ (R03877, EC 6.6.1.1). Catalysed by magnesium chelatase subunit I: PSEBR_a1955.
- Heme <=> Heme O. Heme + H2O + trans,trans-Farnesyl diphosphate <=> Heme O + Diphosphate (R07411, EC 2.5.1.141). Catalysed by heme o synthase: PSEBR_a4669, PSEBR_a88.
- Heme O <=> Heme A. Heme O + H2O + 2 Acceptor <=> Heme A + 2 Reduced acceptor (R07412, EC 1.17.99.9). Catalysed by heme a synthase: Conserved hypothetical protein (PSEBR_a89).
- Hydroxyproline <=> L-1-Pyrroline-3-hydroxy-5-carboxylate. Hydroxyproline + NAD+ <=> L-1-Pyrroline-3-hydroxy-5-carboxylate + NADH + H+ (R03291, EC 1.5.1.2). Catalysed by pyrroline-5-carboxylate reductase: PSEBR_a5322, PSEBR_c2g72.
- Hydroxyproline <=> L-1-Pyrroline-3-hydroxy-5-carboxylate. Hydroxyproline + NADP+ <=> L-1-Pyrroline-3-hydroxy-5-carboxylate + NADPH + H+ (R03293, EC 1.5.1.2). Catalysed by pyrroline-5-carboxylate reductase: PSEBR_a5322, PSEBR_c2g72.
- alpha-D-Ribose 1-phosphate <=> D-Ribose 5-phosphate (R01057, EC 5.4.2.2). Catalysed by phosphoglucomutase: PSEBR_a3020; phosphomannomutase / phosphoglucomutase: PSEBR_a5523.
- UMP <=> UTP. UTP + H2O <=> UMP + Diphosphate (R00662, EC 3.6.1.9, 3.6.1.-). Catalysed by nucleoside triphosphate diphosphatase: PSEBR_a4257; nucleoside triphosphate pyrophosphatase: Conserved hypothetical protein; UTP pyrophosphatase: PSEBR_a5258.
- UMP <=> Uridine. UMP + H2O <=> Uridine + Orthophosphate (R00963, EC 3.1.3.5). Catalysed by 5'-nucleotidase: PSEBR_a1609; 5'/3'-nucleotidase: putative acid phosphatase.
- UMP <=> Uracil. UMP + Diphosphate <=> Uracil + 5-Phospho-alpha-D-ribose 1-diphosphate (R00966, EC 2.4.2.9). Catalysed by uracil phosphoribosyltransferase: PSEBR_a4744; pyrimidine operon attenuation protein / uracil phosphoribosyltransferase: PSEBR_a3049, PSEBR_a5315.
- UMP <=> Uracil. UMP + H2O <=> Uracil + D-Ribose 5-phosphate (R12955, EC 3.2.2.10). Catalysed by pyrimidine/purine-5'-nucleotide nucleosidase: PSEBR_a3435.
- Riboflavin <=> FMN. FMN + H2O <=> Riboflavin + Orthophosphate (R00548, EC 3.1.3.102). Catalysed by FMN hydrolase / 5-amino-6-(5-phospho-D-ribitylamino)uracil phosphatase: PSEBR_a5488.
- Thiamin diphosphate <=> Thiamin monophosphate. Thiamin diphosphate + H2O <=> Thiamin monophosphate + Orthophosphate (R00615, EC 3.6.1.-). Catalysed by ribosome biogenesis GTPase / thiamine phosphate phosphatase: PSEBR_a532.
- Thiamin diphosphate <=> Thiamin triphosphate. Thiamin diphosphate + ADP <=> Thiamin triphosphate + AMP (R11319, EC 2.7.4.3). Catalysed by adenylate kinase: PSEBR_a1034.
- Inositol 1-phosphate <=> myo-Inositol. Inositol 1-phosphate + H2O <=> myo-Inositol + Orthophosphate (R01185, EC 3.1.3.25). Catalysed by myo-inositol-1(or 4)-monophosphatase: PSEBR_a921.
- myo-Inositol <=> 2,4,6/3,5-Pentahydroxycyclohexanone. myo-Inositol + NAD+ <=> 2,4,6/3,5-Pentahydroxycyclohexanone + NADH + H+ (R01183, EC 1.1.1.18). Catalysed by myo-inositol 2-dehydrogenase / D-chiro-inositol 1-dehydrogenase: PSEBR_a2231, PSEBR_a3350.
- 2,4,6/3,5-Pentahydroxycyclohexanone <=> 3D-3,5/4-Trihydroxycyclohexane-1,2-dione. 2,4,6/3,5-Pentahydroxycyclohexanone <=> 3D-3,5/4-Trihydroxycyclohexane-1,2-dione + H2O (R02782, EC 4.2.1.44). Catalysed by inosose dehydratase: conserved hypothetical protein (PSEBR_a2695), PSEBR_a3355.
- 3D-3,5/4-Trihydroxycyclohexane-1,2-dione <=> 5-Deoxy-D-glucuronate. 3D-3,5/4-Trihydroxycyclohexane-1,2-dione + H2O <=> 5-Deoxy-D-glucuronate (R08603, EC 3.7.1.22). Catalysed by 3D-(3,5/4)-trihydroxycyclohexane-1,2-dione acylhydrolase (decyclizing): PSEBR_a3351.
- 5-Deoxy-D-glucuronate <=> 2-Deoxy-5-keto-D-gluconic acid (R08503, EC 5.3.1.30). Catalysed by 5-deoxy-glucuronate isomerase: PSEBR_a3354.
- Triacylated phosphatidyl-myo-inositol dimannoside <=> Triacylated phosphatidyl-myo-inositol trimannoside. GDP-D-mannose + Triacylated phosphatidyl-myo-inositol dimannoside <=> GDP + Triacylated phosphatidyl-myo-inositol trimannoside (R11994, EC 2.4.1.-). Catalysed by alpha-1,6-mannosyltransferase: PSEBR_a4462.
- Menaquinone <=> Menaquinol. Menaquinone + H+ + NADH <=> Menaquinol + NAD+ (R02964, EC 1.6.5.2). Catalysed by NAD(P)H dehydrogenase (quinone): PSEBR_a2968, PSEBR_a3458; NAD(P)H dehydrogenase (quinone): PSEBR_a4266.
- 4-Hydroxybenzoate <=> 4-Hydroxybenzaldehyde. 4-Hydroxybenzaldehyde + NAD+ + H2O <=> 4-Hydroxybenzoate + NADH + H+ (R01293, EC 1.2.1.28). Catalysed by benzaldehyde dehydrogenase (NAD): PSEBR_a2680.
- 4-Hydroxybenzoate <=> 3,4-Dihydroxybenzoate. 4-Hydroxybenzoate + Oxygen + NADPH + H+ <=> 3,4-Dihydroxybenzoate + NADP+ + H2O (R01298, EC 1.14.13.2). Catalysed by p-hydroxybenzoate 3-monooxygenase: PSEBR_a1192.
- 2-Polyprenyl-6-methoxyphenol <=> 2-Polyprenyl-6-methoxy-1,4-benzoquinone. 2-Polyprenyl-6-methoxyphenol + Oxygen <=> 2-Polyprenyl-6-methoxy-1,4-benzoquinone + H2O (R08773, EC 1.14.13.-). Catalysed by 2-octaprenyl-6-methoxyphenol hydroxylase: PSEBR_a5431.
- 2-Polyprenyl-6-methoxy-1,4-benzoquinone <=> 2-Polyprenyl-3-methyl-6-methoxy-1,4-benzoquinone. 2-Polyprenyl-6-methoxy-1,4-benzoquinone + S-Adenosyl-L-methionine <=> 2-Polyprenyl-3-methyl-6-methoxy-1,4-benzoquinone + S-Adenosyl-L-homocysteine (R08774). Catalysed by demethylmenaquinone methyltransferase / 2-methoxy-6-polyprenyl-1,4-benzoquinol methylase: PSEBR_a403.
- 2-Polyprenyl-3-methyl-6-methoxy-1,4-benzoquinone <=> 2-Polyprenyl-3-methyl-5-hydroxy-6-methoxy-1,4-benzoquinone. 2-Polyprenyl-3-methyl-6-methoxy-1,4-benzoquinone + Reduced acceptor + Oxygen <=> 2-Polyprenyl-3-methyl-5-hydroxy-6-methoxy-1,4-benzoquinone + Acceptor + H2O (R08775, EC 1.14.13.-). Catalysed by 3-demethoxyubiquinol 3-hydroxylase: PSEBR_a5113.
- Links Ubiquinol and Ubiquinone. 2 Ubiquinol + Oxygen + 4 H+ <=> 2 Ubiquinone + 2 H2O + 4 H+ (R11325, EC 7.1.1.7). Catalysed by cytochrome bd ubiquinol oxidase subunit I: PSEBR_a2515, PSEBR_a4897; cytochrome bd ubiquinol oxidase subunit II: PSEBR_a2516, PSEBR_a4896.
- Links Ubiquinol and Ubiquinone. 2 Ubiquinol + Oxygen + 8 H+ <=> 2 Ubiquinone + 2 H2O + 8 H+ (R11335, EC 7.1.1.3). Catalysed by cytochrome o ubiquinol oxidase subunit II: PSEBR_a4673; cytochrome o ubiquinol oxidase subunit I: PSEBR_a4672.
- Carboxynorspermidine <=> Norspermidine. Carboxynorspermidine <=> Norspermidine + CO2 (R09082, EC 4.1.1.96). Catalysed by carboxynorspermidine decarboxylase: PSEBR_a2444.
- meso-2,6-Diaminoheptanedioate <=> UDP-N-acetylmuramoyl-L-alanyl-gamma-D-glutamyl-meso-2,6-diaminopimelate. ATP + UDP-N-acetylmuramoyl-L-alanyl-D-glutamate + meso-2,6-Diaminoheptanedioate <=> ADP + Orthophosphate + UDP-N-acetylmuramoyl-L-alanyl-gamma-D-glutamyl-meso-2,6-diaminopimelate (R02788, EC 6.3.2.13). Catalysed by UDP-N-acetylmuramoyl-L-alanyl-D-glutamate--2,6-diaminopimelate ligase: PSEBR_a4626.
- UDP-N-acetylmuramoyl-L-alanyl-gamma-D-glutamyl-meso-2,6-diaminopimelate <=> UDP-N-acetylmuramoyl-L-alanyl-D-glutamyl-6-carboxy-L-lysyl-D-alanyl-D-alanine. ATP + UDP-N-acetylmuramoyl-L-alanyl-gamma-D-glutamyl-meso-2,6-diaminopimelate + D-Alanyl-D-alanine <=> ADP + Orthophosphate + UDP-N-acetylmuramoyl-L-alanyl-D-glutamyl-6-carboxy-L-lysyl-D-alanyl-D-alanine (R04617, EC 6.3.2.10). Catalysed by UDP-N-acetylmuramoyl-tripeptide--D-alanyl-D-alanine ligase: PSEBR_a4625.
- UDP-N-acetylmuramoyl-L-alanyl-D-glutamyl-6-carboxy-L-lysyl-D-alanyl-D-alanine <=> Undecaprenyl-diphospho-N-acetylmuramoyl-L-alanyl-D-glutamyl-meso-2,6-diaminopimeloyl-D-alanyl-D-alanine. UDP-N-acetylmuramoyl-L-alanyl-D-glutamyl-6-carboxy-L-lysyl-D-alanyl-D-alanine + di-trans,poly-cis-Undecaprenyl phosphate <=> UMP + Undecaprenyl-diphospho-N-acetylmuramoyl-L-alanyl-D-glutamyl-meso-2,6-diaminopimeloyl-D-alanyl-D-alanine (R05630, EC 2.7.8.13). Catalysed by phospho-N-acetylmuramoyl-pentapeptide-transferase: PSEBR_a4624.
- Undecaprenyl-diphospho-N-acetylmuramoyl-L-alanyl-D-glutamyl-meso-2,6-diaminopimeloyl-D-alanyl-D-alanine <=> Undecaprenyl-diphospho-N-acetylmuramoyl-(N-acetylglucosamine)-L-alanyl-D-glutamyl-meso-2,6-diaminopimeloyl-D-alanyl-D-alanine. Undecaprenyl-diphospho-N-acetylmuramoyl-L-alanyl-D-glutamyl-meso-2,6-diaminopimeloyl-D-alanyl-D-alanine + UDP-N-acetyl-alpha-D-glucosamine <=> Undecaprenyl-diphospho-N-acetylmuramoyl-(N-acetylglucosamine)-L-alanyl-D-glutamyl-meso-2,6-diaminopimeloyl-D-alanyl-D-alanine + UDP (R05032, EC 2.4.1.227). Catalysed by UDP-N-acetylglucosamine--N-acetylmuramyl-(pentapeptide) pyrophosphoryl-undecaprenol N-acetylglucosamine transferase: PSEBR_a4621.
- UDP-glucose <=> D-Glucose 1-phosphate. UDP-glucose + H2O <=> UMP + D-Glucose 1-phosphate (R00287, EC 3.6.1.9). Catalysed by nucleoside triphosphate diphosphatase: PSEBR_a4257.
- Sucrose <=> D-Glucose + D-Fructose. Sucrose + H2O <=> D-Fructose + D-Glucose (R00801, EC 3.2.1.26). Catalysed by beta-fructofuranosidase: PSEBR_a2364.
- D-Glucose <=> Sucrose. D-Glucose + Levan <=> Sucrose + Levan (R05140, EC 2.4.1.10). Catalysed by levansucrase: PSEBR_a4994.
- alpha,alpha-Trehalose <=> D-Glucose. alpha,alpha-Trehalose + H2O <=> 2 D-Glucose (R00010, EC 3.2.1.28). Catalysed by alpha,alpha-trehalase: PSEBR_a2379.
- alpha,alpha'-Trehalose 6-phosphate <=> D-Glucose. H2O + alpha,alpha'-Trehalose 6-phosphate <=> D-Glucose + D-Glucose 6-phosphate (R00837, EC 3.2.1.93). Catalysed by trehalose-6-phosphate hydrolase: Alpha (PSEBR_a954).
- Cellobiose <=> D-Glucose. Cellobiose + H2O <=> 2 D-Glucose (R00306, EC 3.2.1.21). Catalysed by beta-glucosidase: Beta-glucosidase.
- Cellodextrin <=> Cellobiose. Cellodextrin + (n-2) H2O <=> (n-2) D-Glucose + Cellobiose (R02887, EC 3.2.1.21). Catalysed by beta-glucosidase: Beta-glucosidase.
- beta-D-Glucoside <=> D-Glucose. beta-D-Glucoside + H2O <=> D-Glucose + ROH (R03527, EC 3.2.1.21). Catalysed by beta-glucosidase: Beta-glucosidase.
- D-Glucuronolactone <=> D-Glucarate. D-Glucuronolactone + NAD+ + 2 H2O <=> D-Glucarate + NADH + H+ (R02957, EC 1.2.1.3). Catalysed by aldehyde dehydrogenase (NAD+): PSEBR_a2074, PSEBR_a2154, PSEBR_a3511, PSEBR_a3647.
- D-Glucarate <=> 5-Dehydro-4-deoxy-D-glucarate. D-Glucarate <=> 5-Dehydro-4-deoxy-D-glucarate + H2O (R02752, EC 4.2.1.40). Catalysed by glucarate dehydratase: PSEBR_a1901, PSEBR_a3183.
- 5-Dehydro-4-deoxy-D-glucarate <=> 2,5-Dioxopentanoate. 5-Dehydro-4-deoxy-D-glucarate <=> 2,5-Dioxopentanoate + H2O + CO2 (R02279, EC 4.2.1.41). Catalysed by 5-dehydro-4-deoxyglucarate dehydratase: PSEBR_a817.
- 2,5-Dioxopentanoate <=> 2-Oxoglutarate. 2,5-Dioxopentanoate + NAD+ + H2O <=> 2-Oxoglutarate + NADH + H+ (R11768, EC 1.2.1.-). Catalysed by alpha-ketoglutaric semialdehyde dehydrogenase: PSEBR_a818.
- D-Glucarate <=> 2-Dehydro-3-deoxy-D-glucarate. D-Glucarate <=> 2-Dehydro-3-deoxy-D-glucarate + H2O (R08056, EC 4.2.1.40). Catalysed by glucarate dehydratase: PSEBR_a1901, PSEBR_a3183.
- L-Gulonate <=> D-Fructuronate. L-Gulonate + NAD+ <=> D-Fructuronate + NADH + H+ (R10848, EC 1.1.1.380). Catalysed by L-gulonate 5-dehydrogenase: PSEBR_a2372.
- L-Arabinonate <=> 2-Dehydro-3-deoxy-L-arabinonate. L-Arabinonate <=> 2-Dehydro-3-deoxy-L-arabinonate + H2O (R02522, EC 4.2.1.25). Catalysed by L-arabonate dehydrase: PSEBR_a3266.
- O-Succinyl-L-homoserine <=> 2-Oxobutanoate. O-Succinyl-L-homoserine + H2O <=> 2-Oxobutanoate + Succinate + Ammonia (R00999, EC 2.5.1.48). Catalysed by cystathionine gamma-synthase: PSEBR_a5002.
- O-Succinyl-L-homoserine <=> L-Homocysteine. O-Succinyl-L-homoserine + Hydrogen sulfide <=> L-Homocysteine + Succinate (R01288, EC 2.5.1.48, 2.5.1.-). Catalysed by cystathionine gamma-synthase: PSEBR_a5002; O-succinylhomoserine sulfhydrylase: PSEBR_a3854.
- Toluate <=> cis-1,2-Dihydroxy-4-methylcyclohexa-3,5-diene-1-carboxylate. Toluate + Oxygen + NADPH + H+ <=> cis-1,2-Dihydroxy-4-methylcyclohexa-3,5-diene-1-carboxylate + NADP+ (R05291, EC 1.14.12.-). Catalysed by benzoate/toluate 1,2-dioxygenase subunit alpha: PSEBR_a2879; benzoate/toluate 1,2-dioxygenase subunit beta: PSEBR_a2880; benzoate/toluate 1,2-dioxygenase reductase component: PSEBR_a2881.
- cis-1,2-Dihydroxy-4-methylcyclohexa-3,5-diene-1-carboxylate <=> 4-Methylcatechol. cis-1,2-Dihydroxy-4-methylcyclohexa-3,5-diene-1-carboxylate + NADP+ <=> 4-Methylcatechol + CO2 + NADPH + H+ (R05293, EC 1.3.1.67). Catalysed by dihydroxycyclohexadiene carboxylate dehydrogenase: PSEBR_a2882.
- Indole-3-acetaldehyde <=> Indole-3-acetate. Indole-3-acetaldehyde + NAD+ + H2O <=> Indole-3-acetate + NADH + H+ (R02678, EC 1.2.1.3). Catalysed by aldehyde dehydrogenase (NAD+): PSEBR_a2074, PSEBR_a2154, PSEBR_a3511, PSEBR_a3647.
- (Indol-3-yl)acetamide <=> Indole-3-acetate. (Indol-3-yl)acetamide + H2O <=> Indole-3-acetate + Ammonia (R03096, EC 3.5.1.4). Catalysed by amidase: PSEBR_a2499, PSEBR_a2721, PSEBR_a3685.
- 3-Indoleacetonitrile <=> Indole-3-acetate. 3-Indoleacetonitrile + 2 H2O <=> Indole-3-acetate + Ammonia (R03093, EC 3.5.5.1). Catalysed by nitrilase: PSEBR_a3130, PSEBR_a3473.
- 4-Hydroxybenzoyl-CoA <=> 4-Hydroxybenzoate. 4-Hydroxybenzoyl-CoA + H2O <=> 4-Hydroxybenzoate + CoA (R01301, EC 3.1.2.23). Catalysed by 4-hydroxybenzoyl-CoA thioesterase: PSEBR_a4439.
- 3,4-Dihydroxyphenylacetaldehyde <=> 3,4-Dihydroxyphenylacetate. 3,4-Dihydroxyphenylacetaldehyde + NAD+ + H2O <=> 3,4-Dihydroxyphenylacetate + NADH + H+ (R03300, EC 1.2.1.39). Catalysed by phenylacetaldehyde dehydrogenase: PSEBR_a2344, PSEBR_a2722, PSEBR_a3057.
- 3-Hydroxyanthranilate <=> Cinnavalininate. 2 3-Hydroxyanthranilate + 4 Oxygen <=> Cinnavalininate + 2 Superoxide + 2 Hydrogen peroxide + 2 H+ (R02670, EC 1.11.1.21, 1.11.1.6). Catalysed by catalase: PSEBR_a1837, PSEBR_a2083, PSEBR_a32, PSEBR_a4890, PSEBR_a5071; catalase-peroxidase: Bifunctional protein: catalase.
- Nicotinate D-ribonucleotide <=> Nicotinate. Nicotinate D-ribonucleotide + Diphosphate + ADP + Orthophosphate <=> Nicotinate + 5-Phospho-alpha-D-ribose 1-diphosphate + ATP + H2O + H+ (R01724, EC 6.3.4.21). Catalysed by nicotinate phosphoribosyltransferase: PSEBR_a5643, PSEBR_a566.
- Nicotinate <=> Nicotinamide. Nicotinamide + H2O <=> Nicotinate + Ammonia (R01268, EC 3.5.1.19). Catalysed by nicotinamidase/pyrazinamidase: PSEBR_a3393, PSEBR_a5644.
- Nicotinate D-ribonucleotide <=> Deamino-NAD+. Deamino-NAD+ + H2O <=> AMP + Nicotinate D-ribonucleotide (R03004, EC 3.6.1.22, 3.6.1.9). Catalysed by NAD+ diphosphatase: PSEBR_a2805; nucleoside triphosphate diphosphatase: PSEBR_a4257.
- Nicotinate D-ribonucleotide <=> Nicotinate D-ribonucleoside. Nicotinate D-ribonucleotide + H2O <=> Nicotinate D-ribonucleoside + Orthophosphate (R03346, EC 3.1.3.5). Catalysed by 5'-nucleotidase: PSEBR_a1609; 5'/3'-nucleotidase: putative acid phosphatase.
- NAD+ <=> NADP+. ATP + NAD+ <=> ADP + NADP+ (R00104, EC 2.7.1.23). Catalysed by NAD+ kinase: PSEBR_a3277.
- NAD+ <=> NADP+. NADPH + NAD+ <=> NADP+ + NADH (R00112, EC 1.6.1.1). Catalysed by NAD(P) transhydrogenase: PSEBR_a1763.
- NAD+ <=> NADP+. NADPH + NAD+ + H+ <=> NADP+ + NADH + H+ (R13176, EC 7.1.1.1). Catalysed by proton-translocating NAD(P)+ transhydrogenase subunit alpha: PSEBR_a153, PSEBR_a154; proton-translocating NAD(P)+ transhydrogenase subunit beta: PSEBR_a152.
- dGDP <=> dGTP. dGTP + Pyruvate <=> dGDP + Phosphoenolpyruvate (R01858, EC 2.7.1.40). Catalysed by pyruvate kinase: PSEBR_a4160, PSEBR_a4482.
- dGDP <=> dGMP. ATP + dGMP <=> ADP + dGDP (R02090, EC 2.7.4.8). Catalysed by guanylate kinase: PSEBR_a5530.
- dCDP <=> dCMP. ATP + dCMP <=> ADP + dCDP (R01665, EC 2.7.4.25). Catalysed by CMP/dCMP kinase: PSEBR_a1553.
- 4-Methyl-2-oxopentanoate <=> L-Leucine. L-Leucine + H2O + NAD+ <=> 4-Methyl-2-oxopentanoate + Ammonia + NADH + H+ (R01088, EC 1.4.1.9). Catalysed by leucine dehydrogenase: PSEBR_a4692.
- Links Enzyme N6-(lipoyl)lysine + 4-Methyl-2-oxopentanoate and [Dihydrolipoyllysine-residue (2-methylpropanoyl)transferase] S-(3-methylbutanoyl)dihydrolipoyllysine. 4-Methyl-2-oxopentanoate + Enzyme N6-(lipoyl)lysine <=> [Dihydrolipoyllysine-residue (2-methylpropanoyl)transferase] S-(3-methylbutanoyl)dihydrolipoyllysine + CO2 (R01702, EC 1.2.4.4). Catalysed by 2-oxoisovalerate dehydrogenase E1 component subunit alpha: PSEBR_a3378; 2-oxoisovalerate dehydrogenase E1 component subunit beta: PSEBR_a3379.
- GDP-mannose <=> GDP-D-mannuronate. GDP-mannose + H2O + 2 NAD+ <=> GDP-D-mannuronate + 2 NADH + 2 H+ (R00880, EC 1.1.1.132). Catalysed by GDP-mannose 6-dehydrogenase: PSEBR_a4590.
- GDP-D-mannuronate <=> (beta-D-Mannuronate)n. GDP-D-mannuronate + (beta-D-Mannuronate)n <=> (beta-D-Mannuronate)n + GDP (R08692, EC 2.4.1.33). Catalysed by mannuronan synthase: PSEBR_a4591; mannuronan synthase: PSEBR_a4592.
- (beta-D-Mannuronate)n <=> (Alginate)n (R08693, EC 5.1.3.37). Catalysed by mannuronan 5-epimerase: PSEBR_a4595.
- (Alginate)n <=> Oligouronide with 4-deoxy-alpha-L-erythro-hex-4-enopyranuronosyl group (R03706, EC 4.2.2.3). Catalysed by poly(beta-D-mannuronate) lyase: PSEBR_a4597.
- L-Alanine <=> D-Alanine (R00401, EC 5.1.1.1). Catalysed by alanine racemase: PSEBR_a5506.
- (1R,6S)-1,6-Dihydroxycyclohexa-2,4-diene-1-carboxylate <=> Benzoate. Benzoate + NADPH + H+ + Oxygen <=> (1R,6S)-1,6-Dihydroxycyclohexa-2,4-diene-1-carboxylate + NADP+ (R05622, EC 1.14.12.10). Catalysed by benzoate/toluate 1,2-dioxygenase subunit alpha: PSEBR_a2879; benzoate/toluate 1,2-dioxygenase subunit beta: PSEBR_a2880; benzoate/toluate 1,2-dioxygenase reductase component: PSEBR_a2881.
- Formate <=> CO2. Formate + NAD+ <=> H+ + CO2 + NADH (R00519, EC 1.17.1.9). Catalysed by formate dehydrogenase major subunit: PSEBR_a2583; formate dehydrogenase iron-sulfur subunit: PSEBR_a2582; formate dehydrogenase subunit delta: PSEBR_a2584; formate dehydrogenase subunit gamma: PSEBR_a2581.
- Formyl-CoA + Oxalate <=> Oxalyl-CoA + Formate. Formyl-CoA + Oxalate <=> Formate + Oxalyl-CoA (R07290, EC 2.8.3.16). Catalysed by formyl-CoA transferase: PSEBR_a1000.
- L-Citrulline <=> L-Arginine. L-Arginine + H2O <=> L-Citrulline + Ammonia (R00552, EC 3.5.3.6). Catalysed by arginine deiminase: PSEBR_a1198.
- 4-Guanidinobutanamide <=> 4-Guanidinobutanoate. 4-Guanidinobutanamide + H2O <=> 4-Guanidinobutanoate + Ammonia (R03180, EC 3.5.1.4). Catalysed by amidase: PSEBR_a2499, PSEBR_a2721, PSEBR_a3685.
- 4-Guanidinobutanoate <=> 4-Aminobutanoate. 4-Guanidinobutanoate + H2O <=> 4-Aminobutanoate + Urea (R01990, EC 3.5.3.7). Catalysed by guanidinobutyrase: PSEBR_a1426.
- 4-Guanidinobutanal <=> 4-Guanidinobutanoate. 4-Guanidinobutanal + NAD+ + H2O <=> 4-Guanidinobutanoate + NADH + H+ (R03177, EC 1.2.1.54). Catalysed by 4-guanidinobutyraldehyde dehydrogenase / NAD-dependent aldehyde dehydrogenase: PSEBR_a2310, PSEBR_a5516.
- L-Arginine <=> 5-Guanidino-2-oxopentanoate. L-Arginine + Pyruvate <=> 5-Guanidino-2-oxopentanoate + L-Alanine (R08197, EC 2.6.1.84). Catalysed by arginine:pyruvate transaminase: PSEBR_a3399.
- L-Arginine <=> Octopine. Octopine + H2O + Acceptor <=> L-Arginine + Pyruvate + Reduced acceptor (R12707). Catalysed by octopine oxidase subunit A: PSEBR_a2983; octopine oxidase subunit B: PSEBR_a2985.
- Indole <=> L-Tryptophan. L-Serine + Indole <=> L-Tryptophan + H2O (R00674, EC 4.2.1.20). Catalysed by tryptophan synthase alpha chain: PSEBR_a146; tryptophan synthase beta chain: PSEBR_a145.
- 3-Dehydroshikimate <=> Shikimate. Shikimate + NAD+ <=> 3-Dehydroshikimate + NADH + H+ (R06847, EC 1.1.1.24). Catalysed by quinate/shikimate dehydrogenase (NAD+): PSEBR_a4908.
- Pyridoxal phosphate <=> Pyridoxamine phosphate. Pyridoxamine phosphate + H2O + Oxygen <=> Pyridoxal phosphate + Ammonia + Hydrogen peroxide (R00277, EC 1.4.3.5). Catalysed by pyridoxamine 5'-phosphate oxidase: PSEBR_a1171, PSEBR_a3159.
- Pyridoxamine phosphate <=> Pyridoxamine. ATP + Pyridoxamine <=> ADP + Pyridoxamine phosphate (R02493, EC 2.7.1.35). Catalysed by pyridoxine kinase: PSEBR_a5602.
- D-Gluconic acid <=> D-Glucono-1,5-lactone. D-Glucono-1,5-lactone + H2O <=> D-Gluconic acid (R01519, EC 3.1.1.17). Catalysed by gluconolactonase: PSEBR_a3540.
- D-Glucono-1,5-lactone <=> D-Glucose. D-Glucose + Quinone <=> D-Glucono-1,5-lactone + Hydroquinone (R00305, EC 1.1.5.9). Catalysed by glucose dehydrogenase: PSEBR_a188.
- D-Glucono-1,5-lactone <=> beta-D-Glucose. beta-D-Glucose + NAD+ <=> D-Glucono-1,5-lactone + NADH + H+ (R01520, EC 1.1.1.47). Catalysed by glucose 1-dehydrogenase: PSEBR_a3926.
- D-Glucono-1,5-lactone <=> beta-D-Glucose. beta-D-Glucose + NADP+ <=> D-Glucono-1,5-lactone + NADPH + H+ (R01521, EC 1.1.1.47). Catalysed by glucose 1-dehydrogenase: PSEBR_a3926.
- D-Glucono-1,5-lactone <=> D-Glucose. D-Glucose + Ubiquinone <=> D-Glucono-1,5-lactone + Ubiquinol (R06620, EC 1.1.5.2). Catalysed by quinoprotein glucose dehydrogenase: PSEBR_a2046, PSEBR_a4532.
- D-Gluconic acid <=> 6-Phospho-D-gluconate. ATP + D-Gluconic acid <=> ADP + 6-Phospho-D-gluconate (R01737, EC 2.7.1.12). Catalysed by gluconokinase: PSEBR_a1238.
- O-Phospho-L-serine <=> L-Cysteine. O-Phospho-L-serine + Hydrogen sulfide <=> L-Cysteine + Orthophosphate (R07274, EC 2.5.1.47). Catalysed by cysteine synthase: Conserved hypothetical protein, PSEBR_a1390.
- Tryptamine <=> Indole-3-acetaldehyde. Tryptamine + H2O + Oxygen <=> Indole-3-acetaldehyde + Ammonia + Hydrogen peroxide (R02173, EC 1.4.3.4). Catalysed by monoamine oxidase: PSEBR_a5290.
- 3-Hydroxy-9,10-secoandrosta-1,3,5(10)-triene-9,17-dione <=> 3,4-Dihydroxy-9,10-secoandrosta-1,3,5(10)-triene-9,17-dione. 3-Hydroxy-9,10-secoandrosta-1,3,5(10)-triene-9,17-dione + Reduced FMN + Oxygen <=> 3,4-Dihydroxy-9,10-secoandrosta-1,3,5(10)-triene-9,17-dione + FMN + H2O (R09819, EC 1.14.14.12). Catalysed by 3-hydroxy-9,10-secoandrosta-1,3,5(10)-triene-9,17-dione monooxygenase reductase component: PSEBR_a2768.
- Thymine <=> Thymidine. Thymidine + Orthophosphate <=> Thymine + 2-Deoxy-D-ribose 1-phosphate (R01570, EC 2.4.2.2). Catalysed by purine/pyrimidine-nucleoside phosphorylase: PSEBR_a1657.
- dTTP <=> dTMP. dTTP + H2O <=> dTMP + Diphosphate (R11323, EC 3.6.1.9, 3.6.1.-). Catalysed by nucleoside triphosphate diphosphatase: PSEBR_a4257; nucleoside triphosphate pyrophosphatase: Conserved hypothetical protein.
- dTMP <=> Thymine. dTMP + H2O <=> Thymine + 2-Deoxy-D-ribose 1-phosphate (R12956, EC 3.2.2.10). Catalysed by pyrimidine/purine-5'-nucleotide nucleosidase: PSEBR_a3435.
- Thymidine <=> dTMP. dTMP + H2O <=> Thymidine + Orthophosphate (R01569, EC 3.1.3.5). Catalysed by 5'-nucleotidase: PSEBR_a1609; 5'/3'-nucleotidase: putative acid phosphatase.
- 7,8-Diaminononanoate <=> 8-Amino-7-(carboxyamino)nonanoate. 7,8-Diaminononanoate + CO2 <=> 8-Amino-7-(carboxyamino)nonanoate (R12933, EC 6.3.3.3). Catalysed by dethiobiotin synthetase: PSEBR_a5177.
- 3-Hydroxypimeloyl-CoA <=> 3-Oxopimeloyl-CoA. 3-Hydroxypimeloyl-CoA + NAD+ <=> 3-Oxopimeloyl-CoA + NADH + H+ (R05305, EC 1.1.1.35). Catalysed by 3-hydroxyacyl-CoA dehydrogenase / enoyl-CoA hydratase / 3-hydroxybutyryl-CoA epimerase: PSEBR_a4005; 3-hydroxyacyl-CoA dehydrogenase / enoyl-CoA hydratase / 3-hydroxybutyryl-CoA epimerase / enoyl-CoA isomerase: PSEBR_a1747; 3-hydroxyacyl-CoA dehydrogenase: PSEBR_a2062.
- 3-Oxopimeloyl-CoA <=> Glutaryl-CoA. 3-Oxopimeloyl-CoA + CoA <=> Glutaryl-CoA + Acetyl-CoA (R05586, EC 2.3.1.16). Catalysed by acetyl-CoA acyltransferase: PSEBR_a1530, PSEBR_a1748.
- Biotin <=> Biotinyl-5'-AMP. ATP + Biotin <=> Diphosphate + Biotinyl-5'-AMP (R01074, EC 6.3.4.15). Catalysed by BirA family transcriptional regulator, biotin operon repressor / biotin---[acetyl-CoA-carboxylase] ligase: PSEBR_a5102.
- Biotinyl-5'-AMP <=> Holo-[carboxylase]. Biotinyl-5'-AMP + Apo-[carboxylase] <=> AMP + Holo-[carboxylase] (R05145, EC 6.3.4.15). Catalysed by BirA family transcriptional regulator, biotin operon repressor / biotin---[acetyl-CoA-carboxylase] ligase: PSEBR_a5102.
- (S)-Allantoin <=> (R)(-)-Allantoin (R03925, EC 5.1.99.3). Catalysed by allantoin racemase: PSEBR_a3967.
- (S)-Ureidoglycolate <=> Urea. (S)-Ureidoglycolate <=> Glyoxylate + Urea (R00776, EC 4.3.2.3). Catalysed by ureidoglycolate lyase: PSEBR_a4187.
- Urea <=> Urea-1-carboxylate. ATP + Urea + HCO3- <=> ADP + Orthophosphate + Urea-1-carboxylate (R00774, EC 6.3.4.6). Catalysed by urea/guanidine carboxylase: PSEBR_a1318.
- Urea-1-carboxylate <=> CO2. Urea-1-carboxylate + H2O <=> 2 CO2 + 2 Ammonia (R00005, EC 3.5.1.54). Catalysed by allophanate hydrolase: PSEBR_a1317.
- Urea <=> HCO3-. Urea + 2 H2O <=> HCO3- + 2 Ammonia (R13420, EC 3.5.1.5). Catalysed by urease subunit alpha: PSEBR_a594; urease subunit beta: PSEBR_a595; urease subunit gamma: PSEBR_a598.
- HCO3- <=> CO2. HCO3- + H+ <=> CO2 + H2O (R10092, EC 4.2.1.1). Catalysed by carbonic anhydrase: PSEBR_a4779, PSEBR_a98.
- alpha-Maltose 1-phosphate <=> Amylose. alpha-Maltose 1-phosphate + Amylose(n) <=> Orthophosphate + Amylose(n+2) (R09994, EC 2.4.99.16). Catalysed by starch synthase (maltosyl-transferring): PSEBR_a1898.
